One subsystem of XR_LR (itsamit/BovineGut), a genome-scale metabolic model of an organism or community that the file does not name: 4 reactions and 8 genes.
The model file names no subsystems; reactions are grouped by the subsystem or pathway that their identifiers have in BiGG, VMH, KEGG or MetaCyc, so a group may be only a fragment of its pathway.

1. Acetoin racemase, EC 5.1.2.4
   ACTN <=> (S)-Acetoin  (c0lr)
   Genes: fig|6666666.1104740.peg.890

2. Acetoin racemase, EC 5.1.2.4
   ACTN <=> (S)-Acetoin  (c0pr)
   Genes: fig|6666666.670881.peg.228

3. rxn02527, EC 1.1.1.-
   Butanal + NADH + H+ <=> n-Butanol + NAD  (c0pr)
   Genes: (fig|6666666.670881.peg.2970 or fig|6666666.670881.peg.2969) and unknown gene

4. Acetoacetate:CoA ligase (AMP-forming), EC 6.2.1.16
   Acetoacetate + ATP + CoA => Acetoacetyl-CoA + PPi + AMP + H+  (c0pr)
   Genes: unknown gene and (fig|6666666.670881.peg.1371 or fig|6666666.670881.peg.2608 or fig|6666666.670881.peg.1372 or fig|6666666.670881.peg.481)

Subsystem: Butanoate metabolism